Organism: Spirosoma linguale DSM 74
Category: Metabolite Pathway / Metabolic
Propagated by homology from SMP0000925

## Description
The biosynthesis of folic acid begins as a product of purine nucleotides de novo biosynthesis pathway. Purine nucleotides are involved in a reaction with water through a GTP cyclohydrolase 1 protein complex, resulting in a hydrogen ion, formic acid and 7,8-dihydroneopterin 3-triphosphate. The latter compound is dephosphorylated through a dihydroneopterin triphosphate pyrophosphohydrolase resulting in the release of a pyrophosphate, hydrogen ion and 7,8-dihydroneopterin 3-phosphate. The latter product reacts with water spontaneously resulting in the release of a phosphate and a 7,8 -dihydroneopterin. 7,8 -dihydroneopterin reacts with a dihydroneopterin aldolase, releasing a glycoaldehyde and 6-hydroxymethyl-7,9-dihydropterin. Continuing, 6-hydroxymethyl-7,9-dihydropterin is phosphorylated with a ATP-driven 6-hydroxymethyl-7,8-dihydropterin pyrophosphokinase resulting in a (2-amino-4-hydroxy-7,8-dihydropteridin-6-yl)methyl diphosphate. Chorismate is metabolized by reacting with L-glutamine through a 4-amino-4-deoxychorismate synthase resulting in L-glutamic acid and 4-amino-4-deoxychorismate. The latter product is then catalyzed via an aminodeoxychorismate lyase resulting in pyruvic acid, hydrogen ion and p-aminobenzoic acid. (2-amino-4-hydroxy-7,8-dihydropteridin-6-yl)methyl diphosphate and p-aminobenzoic acid react with the help of a dihydropteroate synthase resulting in pyrophosphate and 7,8-dihydropteroic acid. This compound then reacts with L-glutamic acid through an ATP driven bifunctional folylpolyglutamate synthease / dihydrofolate synthease resulting in a 7,8-dihydrofolate monoglutamate. 7,8-dihydrofolate monoglutamate is then reduced via a NADPH mediated dihydrofolate reductase resulting in a tetrahydrofate which will continue and become a metabolite of the folate pathway

Pathway: Folate Biosynthesis (SMP0431290)